p-cymene degradation to p-cumate in Serinicoccus marinus
Subsystem of Serinicoccus-marinus (paromita98/RECONSTRUCTION-OF-GENOME-SCALE-METABOLIC-MODEL), a genome-scale metabolic model of Serinicoccus marinus. It holds 5 reactions and 6 genes.

- H2O + NAD + Benzaldehyde ⇌ 2 H+ + NADH + Benzoate in the cytosol. Benzaldehyde:NAD+ oxidoreductase (EC 1.2.1.29), encoded by NZ_CP043808_1_1169346_1170803 or NZ_CP043808_1_118433_117195 or NZ_CP043808_1_1233808_1234938 or NZ_CP043808_1_1243218_1244645.
- H2O + NAD + Gentisate aldehyde ⇌ 2 H+ + NADH + Gentisate in the cytosol. Gentisate aldehyde:NAD+ oxidoreductase (EC 1.2.1.29), encoded by NZ_CP043808_1_1169361_1170830 or NZ_CP043808_1_118433_117195 or NZ_CP043808_1_1233808_1234938 or NZ_CP043808_1_1243218_1244645.
- H2O + NAD + 4-Hydroxyphenylacetaldehyde ⇌ 2 H+ + NADH + 4-Hydroxyphenylacetate in the cytosol. 4-Hydroxyphenylacetaldehyde:NAD+ oxidoreductase (EC 1.2.1.5), encoded by NZ_CP043808_1_1169361_1170830 or NZ_CP043808_1_118433_117195 or NZ_CP043808_1_1233808_1234938 or NZ_CP043808_1_1243230_1244666.
- H2O + NAD + Protocatechuatealdehyde ⇌ 2 H+ + NADH + Homoprotocatechuate in the cytosol. 3,4-Dihydroxyphenylacetaldehyde:NAD+ oxidoreductase (EC 1.2.1.5), encoded by NZ_CP043808_1_1169361_1170830 or NZ_CP043808_1_118433_117195 or NZ_CP043808_1_1233808_1234938 or NZ_CP043808_1_1243218_1244645.
- H2O + NAD + Cuminaldehyde ⇌ 2 H+ + NADH + p-Cumate in the cytosol. p-cumic aldehyde:NAD+ oxidoreductase (EC 1.2.1.29), encoded by NZ_CP043808_1_1169361_1170830 or NZ_CP043808_1_118433_117195 or NZ_CP043808_1_1233808_1234938 or NZ_CP043808_1_1243218_1244645.